Cardiolipin Biosynthesis CL(i-12:0/i-17:0/a-13:0/i-16:0) (SMP0052706, PW053614)

Organism: Homo sapiens
Category: Disease

Summary:
Cardiolipin (CL) is an important component of the inner mitochondrial membrane where it constitutes about 20% of the total lipid composition. It is essential for the optimal function of numerous enzymes that are involved in mitochondrial energy metabolism. (Wikipedia) Cardiolipin biosynthesis occurs mainly in the mitochondria, but there also exists an alternative synthesis route for CDP-diacylglycerol that takes place in the endoplasmic reticulum. This second route may supplement this pathway. All membrane-localized enzymes are coloured dark green in the image. First, dihydroxyacetone phosphate (or glycerone phosphate) from glycolysis is used by the cytosolic enzyme glycerol-3-phosphate dehydrogenase [NAD(+)] to synthesize sn-glycerol 3-phosphate. Second, the mitochondrial outer membrane enzyme glycerol-3-phosphate acyltransferase esterifies an acyl-group to the sn-1 position of sn-glycerol 3-phosphate to form 1-acyl-sn-glycerol 3-phosphate (lysophosphatidic acid or LPA). Third, the enzyme 1-acyl-sn-glycerol-3-phosphate acyltransferase converts LPA into phosphatidic acid (PA or 1,2-diacyl-sn-glycerol 3-phosphate) by esterifying an acyl-group to the sn-2 position of the glycerol backbone. PA is then transferred to the inner mitochondrial membrane to continue cardiolipin synthesis. Fourth, magnesium-dependent phosphatidate cytidylyltransferase catalyzes the conversion of PA into CDP-diacylglycerol. Fifth, CDP-diacylglycerol--glycerol-3-phosphate 3-phosphatidyltransferase synthesizes phosphatidylglycerophosphate (PGP). Sixth, phosphatidylglycerophosphatase and protein-tyrosine phosphatase dephosphorylates PGP to form phosphatidylglycerol (PG). Last, cardiolipin synthase catalyzes the synthesis of cardiolipin by transferring a phosphatidyl group from a second CDP-diacylglycerol to PG. It requires a divalent metal cation cofactor. Newly synthesized cardiolipins undergo remodeling, a process carried out by the enzyme tafazzin. A mutated tafazzin gene disrupts this post-synthetic remodeling and causes Barth syndrome (BTHS), an X-linked human disease (PMID: 16973164). BTHS patients seem to lack acyl specificity and consequently, many potential cardiolipin species can exist (PMID: 16226238).

Proteins:
Phosphatidate cytidylyltransferase 2 (CDS2, O95674); Cardiolipin synthase (CRLS1, Q9UJA2); CDP-diacylglycerol--glycerol-3-phosphate 3-phosphatidyltransferase, mitochondrial (PGS1, Q32NB8); Glycerol-3-phosphate acyltransferase 1, mitochondrial (GPAM, Q9HCL2); Glycerol-3-phosphate dehydrogenase [NAD(+)], cytoplasmic (GPD1, P21695); Phosphatidylglycerophosphatase and protein-tyrosine phosphatase 1 (PTPMT1, Q8WUK0); 1-acyl-sn-glycerol-3-phosphate acyltransferase epsilon (AGPAT5, Q9NUQ2)

Metabolites:
CDP-DG(a-13:0/i-16:0); CDP-DG(i-12:0/i-17:0); CL(i-12:0/i-17:0/a-13:0/i-16:0); Coenzyme A; Cytidine monophosphate; Cytidine triphosphate; Dihydroxyacetone phosphate; Glycerol 3-phosphate; Hydrogen Ion; Isododecanoyl-CoA; Isoheptadecanoyl-CoA; LPA(i-12:0/0:0); NAD; NADH; PA(i-12:0/i-17:0); PG(i-12:0/i-17:0); PGP(i-12:0/i-17:0); Phosphate; Pyrophosphate; Water

Reactions and transport:
1. NADH + Dihydroxyacetone phosphate + Hydrogen Ion => NAD + Glycerol 3-phosphate; enzyme: Glycerol-3-phosphate dehydrogenase [NAD(+)], cytoplasmic (GPD1)
2. Isododecanoyl-CoA + Glycerol 3-phosphate => Coenzyme A + LPA(i-12:0/0:0); enzyme: Glycerol-3-phosphate acyltransferase 1, mitochondrial (GPAM)
3. LPA(i-12:0/0:0) + Isoheptadecanoyl-CoA => Coenzyme A + PA(i-12:0/i-17:0); enzyme: 1-acyl-sn-glycerol-3-phosphate acyltransferase epsilon (AGPAT5)
4. Cytidine triphosphate + PA(i-12:0/i-17:0) => CDP-DG(i-12:0/i-17:0) + Pyrophosphate; enzyme: Phosphatidate cytidylyltransferase 2 (CDS2); EC 2.7.7.41
5. CDP-DG(i-12:0/i-17:0) + Glycerol 3-phosphate => Cytidine monophosphate + PGP(i-12:0/i-17:0); enzyme: CDP-diacylglycerol--glycerol-3-phosphate 3-phosphatidyltransferase, mitochondrial (PGS1); EC 2.7.8.5
6. PGP(i-12:0/i-17:0) + Water => PG(i-12:0/i-17:0) + Phosphate; enzyme: Phosphatidylglycerophosphatase and protein-tyrosine phosphatase 1 (PTPMT1)
7. PG(i-12:0/i-17:0) + CDP-DG(a-13:0/i-16:0) => Cytidine monophosphate + CL(i-12:0/i-17:0/a-13:0/i-16:0); enzyme: Cardiolipin synthase (CRLS1)

Linked pathways:
Glycolysis via Dihydroxyacetone phosphate

References:
PMID 16678169, PMID 21173190, PMID 22409430, PMID 18238778, PMID 16460752, PMID 24549054, PMID 7772607, PMID 14702039, PMID 17974005